Pathway: RNA polymerase - Mycolicibacterium neoaurum VKM Ac-1815D
KEGG pathway mne03020
Organism: Mycolicibacterium neoaurum VKM Ac-1815D (Prokaryotes > Bacteria > Actinomycetota > Mycolicibacterium)
Genes are placed on KEGG's reference pathway by orthology. The organism may not use every step.
Class: Genetic Information Processing > Transcription

[Genes]
- D174_06450: DNA-directed RNA polymerase subunit beta [K03043; EC 2.7.7.6]
- D174_06455: DNA-directed RNA polymerase subunit beta' [K03046; EC 2.7.7.6]
- D174_07065: DNA-directed RNA polymerase subunit alpha [K03040; EC 2.7.7.6]
- D174_12970: DNA-directed RNA polymerase subunit omega [K03060; EC 2.7.7.6]
